One subsystem of 515619.6 (emmamglass/Bacterial_Pathogens_GENRE_Database), a genome-scale metabolic model of Agathobacter rectalis ATCC 33656: 5 reactions and 9 genes.
The model file names no subsystems; reactions are grouped by the subsystem or pathway that their identifiers have in BiGG, VMH, KEGG or MetaCyc, so a group may be only a fragment of its pathway.
Identifiers like sgp:SpiGrapes_1472 are KEGG genes, often of other species, which seem to stand in for this genome's matching genes.

reaction | equation | compartment | EC | gene rule | PMID
primary_alcohol:NAD+ oxidoreductase | 1-Alcohol + NAD ⇌ RCHO + NADH + H+ | cytosol | 1.1.1.1, 1.1.1.71 | sgp:SpiGrapes_1472 or ere:EUBREC_0100 or rme:Rmet_4943 | -
Butanoyl-CoA:oxygen 2-oxidoreductase | Butyryl-CoA + FAD ⇌ Crotonyl-CoA + FADH2 | cytosol | 1.3.3.6, 1.3.8.1, 1.3.99.- | ere:EUBREC_0735 or fnu:FN1424 | -
Probable Enoyl-Coa Hydratase/Isomerase | H2O + Crotonyl-CoA ⇌ (S)-3-Hydroxybutyryl-CoA | cytosol | 4.2.1.-, 4.2.1.17, 4.2.1.55 | pir:VN12_13235 or ere:EUBREC_1017 | -
Long-Chain-3-Hydroxyacyl-Coa Dehydrogenase | NAD + (S)-3-Hydroxybutyryl-CoA ⇌ NADH + H+ + Acetoacetyl-CoA | cytosol | 1.1.1.211, 1.1.1.35 | cagg:HYG79_00850 | -
Acetyl-Coa C-Acyltransferase, Putative / 3-Ketoacyl-Coa Thiolase, Putative | 2 Acetyl-CoA ⇌ CoA + Acetoacetyl-CoA | cytosol | 2.3.1.9 | ere:EUBREC_0733 | -

Subsystem: Fatty Acid Degradation